Pentose phosphate pathway in Staphylococcus aureus subsp. aureus MW2
Subsystem of Staphylococcus aureus subsp. aureus MW2 SEED model (ModelSEED/ProjectNotebooks), a genome-scale metabolic model of Staphylococcus aureus subsp. aureus MW2. It holds 5 reactions and 4 genes.

reaction | equation | compartment | EC | gene rule | PMID
Sedoheptulose-7-phosphate:D-glyceraldehyde-3-phosphate | Glyceraldehyde3-phosphate + Sedoheptulose7-phosphate <=> ribose-5-phosphate + D-Xylulose5-phosphate | cytosol | 2.2.1.1 | peg.1229 | -
D-Fructose 6-phosphate:D-glyceraldehyde-3-phosphate glycolaldehyde | D-fructose-6-phosphate + Glyceraldehyde3-phosphate <=> D-Xylulose5-phosphate + D-Erythrose4-phosphate | cytosol | 2.2.1.1 | peg.1229 | -
D-Ribulose-5-phosphate 3-epimerase | D-Ribulose5-phosphate <=> D-Xylulose5-phosphate | cytosol | 5.1.3.1 | peg.1105 | -
Sedoheptulose-7-phosphate:D-glyceraldehyde-3-phosphate | Glyceraldehyde3-phosphate + Sedoheptulose7-phosphate <=> D-fructose-6-phosphate + D-Erythrose4-phosphate | cytosol | 2.2.1.2 | peg.1721 | -
beta-D-Glucose-6-phosphate:NADP+ 1-oxoreductase | NADP + beta-D-Glucose 6-phosphate <=> NADPH + H+ + 6-phospho-D-glucono-1-5-lactone | cytosol | 1.1.1.49 | peg.1459 | -